One subsystem of SRR9222047.asm1 (Gibbons-Lab/2021_microbiome_course_data), a genome-scale metabolic model of an organism or community that the file does not name: 8 reactions and 5 genes.
The model file names no subsystems; reactions are grouped by the subsystem or pathway that their identifiers have in BiGG, VMH, KEGG or MetaCyc, so a group may be only a fragment of its pathway.

1. Carboxymycobactin secretion  to periplasm
   Carboxymycobactin T (R=8 carbon, final carbon is carboxyl group) [cytosol] + H+ [periplasm] → Carboxymycobactin T (R=8 carbon, final carbon is carboxyl group) [periplasm] + H+ [cytosol]

2. Carboxymycobactin secretion  to extracellular
   Carboxymycobactin T (R=8 carbon, final carbon is carboxyl group) [periplasm] + H+ [periplasm] → Carboxymycobactin T (R=8 carbon, final carbon is carboxyl group) [extracellular space] + H+ [cytosol]

3. Iron transport from ferric dicitrate via ABC system  periplasm
   ATP [cytosol] + Fe(III)dicitrate [periplasm] + H2O [cytosol] → ADP [cytosol] + Fe(III)dicitrate [cytosol] + H+ [cytosol] + Phosphate [cytosol]
   Genes: (k141_35_307 and k141_35_308) or (k141_49_145 and k141_7_111)

4. Ferric dicitrate chelation
   2 Citrate + Iron (Fe3+) ⇌ Fe(III)dicitrate  (cytosol)
   Genes: none (spontaneous)

5. Ferrypioverdine  Pputida specific  Ton dependent transport
   Ferrypyoverdine P putida KT2440 specific [extracellular space] + H+ [periplasm] → Ferrypyoverdine P putida KT2440 specific [periplasm] + H+ [cytosol]

6. Ferrypyoverdine  dissociation reduction  Pputida specific
   2 Ferrypyoverdine P putida KT2440 specific + Reduced pyrroloquinoline-quinone ⇌ 2 Fe2+ + 2 H+ + Pyrroloquinoline-quinone + 2 Pyoverdine P putida specific  (periplasm)

7. Pyoverdine export system
   ATP [cytosol] + H2O [cytosol] + Pyoverdine P putida specific [periplasm] → ADP [cytosol] + H+ [cytosol] + Phosphate [cytosol] + Pyoverdine P putida specific [extracellular space]
   Genes: k141_35_164

8. Ferripyoverdine complex formation  P putida KT2440 specific
   Iron (Fe3+) + Pyoverdine P putida specific ⇌ Ferrypyoverdine P putida KT2440 specific  (extracellular space)
   Genes: none (spontaneous)

Subsystem: Iron uptake and metabolism